# Biosynthesis of secondary metabolites - Methanocella conradii (part 2 of 2)
KEGG pathway mez01110
Organism: Methanocella conradii (Prokaryotes > Archaea > Methanobacteriota > Methanocella)
Derived from the reference map by orthology, which does not show that the pathway is active here.

## Further reactions
L-Arogenate <=> L-Phenylalanine. L-Arogenate <=> L-Phenylalanine + H2O + CO2 (R00691, EC 4.2.1.51). Catalysed by prephenate dehydratase: pheA.
2-Methyl-6-solanyl-1,4-benzoquinol <=> Plastoquinol-9. S-Adenosyl-L-methionine + 2-Methyl-6-solanyl-1,4-benzoquinol <=> S-Adenosyl-L-homocysteine + Plastoquinol-9 (R10709, EC 2.1.1.295). Catalysed by MPBQ/MSBQ methyltransferase: Mtc_1963.
trans,trans-Farnesyl diphosphate <=> di-trans,poly-cis-Undecaprenyl diphosphate. trans,trans-Farnesyl diphosphate + 8 Isopentenyl diphosphate <=> di-trans,poly-cis-Undecaprenyl diphosphate + 8 Diphosphate (R06447, EC 2.5.1.31). Catalysed by undecaprenyl diphosphate synthase: uppS-1 (Mtc_0475).
trans,trans-Farnesyl diphosphate <=> all-trans-Octaprenyl diphosphate. trans,trans-Farnesyl diphosphate + 5 Isopentenyl diphosphate <=> all-trans-Octaprenyl diphosphate + 5 Diphosphate (R09248, EC 2.5.1.90). Catalysed by octaprenyl-diphosphate synthase: Mtc_0261.
Acetate <=> Acetyl-CoA. ATP + Acetate + CoA <=> AMP + Diphosphate + Acetyl-CoA (R00235, EC 6.2.1.1). Catalysed by acetyl-CoA synthetase: acs-1 (Mtc_1904), acs-2 (Mtc_2228).
L-Aspartate <=> Oxaloacetate. L-Aspartate + 2-Oxoglutarate <=> Oxaloacetate + L-Glutamate (R00355, EC 2.6.1.1). Catalysed by aspartate aminotransferase: Mtc_1359, Mtc_1379.
Glycerone phosphate <=> sn-Glycerol 1-phosphate. sn-Glycerol 1-phosphate + NAD+ <=> Glycerone phosphate + NADH + H+ (R05679, EC 1.1.1.261). Catalysed by glycerol-1-phosphate dehydrogenase [NAD(P)+]: gldA (Mtc_0013).
sn-Glycerol 1-phosphate <=> 3-(O-Geranylgeranyl)-sn-glycerol 1-phosphate. Geranylgeranyl diphosphate + sn-Glycerol 1-phosphate <=> Diphosphate + 3-(O-Geranylgeranyl)-sn-glycerol 1-phosphate (R04158, EC 2.5.1.41). Catalysed by phosphoglycerol geranylgeranyltransferase: Mtc_2486.
3-(O-Geranylgeranyl)-sn-glycerol 1-phosphate <=> 2,3-Bis-(O-geranylgeranyl)-sn-glycerol 1-phosphate. Geranylgeranyl diphosphate + 3-(O-Geranylgeranyl)-sn-glycerol 1-phosphate <=> Diphosphate + 2,3-Bis-(O-geranylgeranyl)-sn-glycerol 1-phosphate (R04520, EC 2.5.1.42). Catalysed by geranylgeranylglycerol-phosphate geranylgeranyltransferase: Mtc_2488.
2,3-Bis-(O-geranylgeranyl)-sn-glycerol 1-phosphate <=> CDP-2,3-bis-(O-geranylgeranyl)-sn-glycerol. CTP + 2,3-Bis-(O-geranylgeranyl)-sn-glycerol 1-phosphate <=> Diphosphate + CDP-2,3-bis-(O-geranylgeranyl)-sn-glycerol (R08966, EC 2.7.7.67). Catalysed by CDP-2,3-bis-(O-geranylgeranyl)-sn-glycerol synthase: Mtc_0822.
2,3-Bis-(O-geranylgeranyl)-sn-glycerol 1-phosphate <=> 2,3-Bis-(O-phytanyl)-sn-glycerol 1-phosphate. 2,3-Bis-(O-phytanyl)-sn-glycerol 1-phosphate + 8 NAD+ <=> 2,3-Bis-(O-geranylgeranyl)-sn-glycerol 1-phosphate + 8 NADH + 8 H+ (R10325, EC 1.3.1.101). Catalysed by digeranylgeranylglycerophospholipid reductase: bchP (Mtc_0895), Mtc_1643, Mtc_1724.
2,3-Bis-(O-geranylgeranyl)-sn-glycerol 1-phosphate <=> 2,3-Bis-(O-phytanyl)-sn-glycerol 1-phosphate. 2,3-Bis-(O-phytanyl)-sn-glycerol 1-phosphate + 8 NADP+ <=> 2,3-Bis-(O-geranylgeranyl)-sn-glycerol 1-phosphate + 8 NADPH + 8 H+ (R10326, EC 1.3.1.101). Catalysed by digeranylgeranylglycerophospholipid reductase: bchP, Mtc_1643, Mtc_1724.
2,3-Bis-(O-geranylgeranyl)-sn-glycerol 1-phosphate <=> 2,3-Bis-(O-phytanyl)-sn-glycerol 1-phosphate. 2,3-Bis-(O-phytanyl)-sn-glycerol 1-phosphate + Acceptor <=> 2,3-Bis-(O-geranylgeranyl)-sn-glycerol 1-phosphate + Reduced acceptor (R10331, EC 1.3.7.11). Catalysed by digeranylgeranylglycerophospholipid reductase: bchP, Mtc_1643, Mtc_1724.
Glycerone phosphate <=> sn-Glycerol 1-phosphate. sn-Glycerol 1-phosphate + NADP+ <=> Glycerone phosphate + NADPH + H+ (R05680, EC 1.1.1.261). Catalysed by glycerol-1-phosphate dehydrogenase [NAD(P)+]: gldA.
Pyruvate <=> Phosphoenolpyruvate. ATP + Pyruvate + H2O <=> AMP + Phosphoenolpyruvate + Orthophosphate (R00199, EC 2.7.9.2). Catalysed by pyruvate, water dikinase: ppsA (Mtc_0700).
Pyruvate <=> Phosphoenolpyruvate. ATP + Pyruvate <=> ADP + Phosphoenolpyruvate (R00200, EC 2.7.1.40). Catalysed by pyruvate kinase: pyk (Mtc_1752).
Pyruvate <=> Acetyl-CoA. Pyruvate + CoA + NAD+ <=> Acetyl-CoA + CO2 + NADH + H+ (R00209, EC 1.2.1.104). Catalysed by pyruvate dehydrogenase E1 component subunit alpha: pdhA (Mtc_1890); pyruvate dehydrogenase E1 component subunit beta: pdhB (Mtc_1891); dihydrolipoyl dehydrogenase: pdhD; pyruvate dehydrogenase E2 component (dihydrolipoyllysine-residue acetyltransferase): pdhC (Mtc_1892).
Pyruvate <=> Acetyl-CoA. 2 Reduced ferredoxin + Acetyl-CoA + CO2 + 2 H+ <=> 2 Oxidized ferredoxin + Pyruvate + CoA (R01196, EC 1.2.7.1). Catalysed by pyruvate ferredoxin oxidoreductase alpha subunit: porA-1 (Mtc_0842), porA-2 (Mtc_1765); pyruvate ferredoxin oxidoreductase beta subunit: porB-1 (Mtc_0843), porB-2 (Mtc_1766); pyruvate ferredoxin oxidoreductase delta subunit: porD-1 (Mtc_0841), porD-2 (Mtc_1763); pyruvate ferredoxin oxidoreductase gamma subunit: porC-1 (Mtc_0840), porC-2 (Mtc_1764).
4-Coumarate <=> 4-Hydroxystyrene. 4-Coumarate <=> 4-Hydroxystyrene + CO2 (R02952, EC 4.1.1.102). Catalysed by flavin prenyltransferase: Mtc_1640.
L-Tyrosine <=> 3-(4-Hydroxyphenyl)pyruvate. L-Tyrosine + 2-Oxoglutarate <=> 3-(4-Hydroxyphenyl)pyruvate + L-Glutamate (R00734, EC 2.6.1.1, 2.6.1.9). Catalysed by aspartate aminotransferase: Mtc_1359, Mtc_1379; histidinol-phosphate aminotransferase: hisC.
L-Tyrosine <=> Tyramine. L-Tyrosine <=> Tyramine + CO2 (R00736, EC 4.1.1.25). Catalysed by tyrosine decarboxylase / aspartate 1-decarboxylase: mfnA.
Menaquinone <=> Menaquinol. Menaquinone + H+ + NADH <=> Menaquinol + NAD+ (R02964, EC 1.6.5.2). Catalysed by NAD(P)H dehydrogenase (quinone): Mtc_0686.
Phylloquinol <=> Phylloquinone. Phylloquinone + NADH + H+ <=> Phylloquinol + NAD+ (R03816, EC 1.6.5.2). Catalysed by NAD(P)H dehydrogenase (quinone): Mtc_0686.
2-Oxoglutarate <=> (R)-2-Hydroxybutane-1,2,4-tricarboxylate. Acetyl-CoA + H2O + 2-Oxoglutarate <=> (R)-2-Hydroxybutane-1,2,4-tricarboxylate + CoA (R00271, EC 2.3.3.14). Catalysed by methanogen homocitrate synthase: aksA (Mtc_1560).
(R)-2-Hydroxybutane-1,2,4-tricarboxylate <=> (Z)-But-1-ene-1,2,4-tricarboxylate. (R)-2-Hydroxybutane-1,2,4-tricarboxylate <=> (Z)-But-1-ene-1,2,4-tricarboxylate + H2O (R03444, EC 4.2.1.114). Catalysed by methanogen homoaconitase large subunit: leuC-2 (Mtc_1559); methanogen homoaconitase small subunit: leuD-2 (Mtc_1558).
2-Oxoglutarate <=> Succinyl-CoA. 2-Oxoglutarate + CoA + NAD+ <=> Succinyl-CoA + CO2 + NADH + H+ (R08549, EC 1.2.1.105). Catalysed by dihydrolipoyl dehydrogenase: pdhD.
L-Glutamate <=> 2-Oxoglutarate. 2 L-Glutamate + NADP+ <=> L-Glutamine + 2-Oxoglutarate + NADPH + H+ (R00114, EC 1.4.1.13). Catalysed by glutamate synthase (NADPH) small chain: sudA (Mtc_1107).
L-Glutamate <=> N-Acetyl-L-glutamate. Acetyl-CoA + L-Glutamate <=> CoA + N-Acetyl-L-glutamate (R00259, EC 2.3.1.1). Catalysed by glutamate N-acetyltransferase / amino-acid N-acetyltransferase: argJ (Mtc_2358).
N-Acetyl-L-glutamate <=> N-Acetyl-L-glutamate 5-phosphate. ATP + N-Acetyl-L-glutamate <=> ADP + N-Acetyl-L-glutamate 5-phosphate (R02649, EC 2.7.2.8). Catalysed by acetylglutamate kinase: argB (Mtc_1484).
Protoporphyrin <=> Magnesium protoporphyrin. ATP + Protoporphyrin + Magnesium cation + H2O <=> ADP + Orthophosphate + Magnesium protoporphyrin + 2 H+ (R03877, EC 6.6.1.1). Catalysed by magnesium chelatase subunit D: Mtc_1710.
3-Phospho-D-glycerate <=> 3-Phospho-D-glyceroyl phosphate. ATP + 3-Phospho-D-glycerate <=> ADP + 3-Phospho-D-glyceroyl phosphate (R01512, EC 2.7.2.3). Catalysed by phosphoglycerate kinase: pgk-1 (Mtc_0922), pgk-2 (Mtc_1384).
3-Phospho-D-glycerate <=> 3-Phosphonooxypyruvate. 3-Phospho-D-glycerate + NAD+ <=> 3-Phosphonooxypyruvate + NADH + H+ (R01513, EC 1.1.1.95). Catalysed by D-3-phosphoglycerate dehydrogenase / 2-oxoglutarate reductase: serA (Mtc_0048).
L-Serine <=> O-Phospho-L-serine. O-Phospho-L-serine + H2O <=> L-Serine + Orthophosphate (R00582, EC 3.1.3.3). Catalysed by phosphoserine phosphatase: serB-1 (Mtc_0680).
L-Cystathionine <=> L-Cysteine. L-Cystathionine + H2O <=> L-Cysteine + Ammonia + 2-Oxobutanoate (R01001, EC 4.4.1.1). Catalysed by cystathionine gamma-lyase: Mtc_1605.
2-(2'-Methylthio)ethylmalic acid <=> 3-(2'-Methylthio)ethylmalic acid (R08620, EC 4.2.1.170). Catalysed by 3-isopropylmalate/(R)-2-methylmalate dehydratase large subunit: leuC-1, leuC-3.
2-Oxo-5-methylthiopentanoic acid <=> Homomethionine. 2-Oxo-5-methylthiopentanoic acid + L-Amino acid <=> Homomethionine + 2-Oxo acid (R08622, EC 2.6.1.-). Catalysed by branched-chain amino acid aminotransferase: ilvE.
L-Homocysteine <=> L-Methionine. 5-Methyltetrahydropteroyltri-L-glutamate + L-Homocysteine <=> Tetrahydropteroyltri-L-glutamate + L-Methionine (R04405, EC 2.1.1.14). Catalysed by 5-methyltetrahydropteroyltriglutamate--homocysteine methyltransferase: metE (Mtc_1673).
D-Glycerate <=> 2-Phospho-D-glycerate. D-Glycerate + ATP <=> 2-Phospho-D-glycerate + ADP (R08572, EC 2.7.1.165). Catalysed by glycerate 2-kinase: Mtc_1472.
2-Phospho-D-glycerate <=> Phosphoenolpyruvate. 2-Phospho-D-glycerate <=> Phosphoenolpyruvate + H2O (R00658, EC 4.2.1.11). Catalysed by enolase 1/2/3: eno-1 (Mtc_0096), eno-2 (Mtc_2280).
2-Phospho-D-glycerate <=> 3-Phospho-D-glycerate (R01518, EC 5.4.2.12). Catalysed by 2,3-bisphosphoglycerate-independent phosphoglycerate mutase: Mtc_1473; 2,3-bisphosphoglycerate-independent phosphoglycerate mutase: gpmA-1 (Mtc_1004), gpmA-2 (Mtc_1636).
Ammonia <=> L-Glutamine. L-Glutamine + H2O <=> L-Glutamate + Ammonia (R00256, EC 3.5.1.2, 6.3.5.5). Catalysed by carbamoyl-phosphate synthase large subunit: carB; carbamoyl-phosphate synthase small subunit: carA; phosphoribosylformylglycinamidine synthase subunit PurQ / glutaminase: purQ (Mtc_1211).
ADP <=> ATP. ATP + NDP <=> ADP + Nucleoside triphosphate (R00331, EC 2.7.4.6). Catalysed by nucleoside-diphosphate kinase: ndk (Mtc_1913).
N-Acetyl-L-glutamate 5-semialdehyde <=> N-Acetyl-L-glutamate 5-phosphate. N-Acetyl-L-glutamate 5-semialdehyde + Orthophosphate + NADP+ <=> N-Acetyl-L-glutamate 5-phosphate + NADPH + H+ (R03443, EC 1.2.1.38). Catalysed by N-acetyl-gamma-glutamyl-phosphate reductase: argC (Mtc_2360).
sn-Glycerol 3-phosphate <=> Glycerone phosphate. sn-Glycerol 3-phosphate + FAD <=> Glycerone phosphate + FADH2 (R00848, EC 1.1.5.3). Catalysed by glycerol-3-phosphate dehydrogenase: Mtc_1056; glycerol-3-phosphate dehydrogenase subunit B: Mtc_2257.
D-Fructose 6-phosphate <=> D-Fructose 1,6-bisphosphate. ATP + D-Fructose 6-phosphate <=> ADP + D-Fructose 1,6-bisphosphate (R00756, EC 2.7.1.11). Catalysed by 6-phosphofructokinase 1: pfkA-1 (Mtc_1593); ATP-dependent phosphofructokinase / diphosphate-dependent phosphofructokinase: pfp (Mtc_2502).
D-Fructose 1,6-bisphosphate <=> Glycerone phosphate + D-Glyceraldehyde 3-phosphate (R01068, EC 4.1.2.13). Catalysed by fructose-bisphosphate aldolase, class II: fbaA (Mtc_2501); fructose-bisphosphate aldolase, class I: fbaB (Mtc_0384); fructose-bisphosphate aldolase / 2-amino-3,7-dideoxy-D-threo-hept-6-ulosonate synthase: aroF (Mtc_1383), Mtc_1667.
D-Glyceraldehyde 3-phosphate <=> Glycerone phosphate (R01015, EC 5.3.1.1). Catalysed by triosephosphate isomerase (TIM): tpi (Mtc_0382).
D-Glyceraldehyde 3-phosphate <=> 3-Phospho-D-glyceroyl phosphate. D-Glyceraldehyde 3-phosphate + Orthophosphate + NAD+ <=> 3-Phospho-D-glyceroyl phosphate + NADH + H+ (R01061, EC 1.2.1.59). Catalysed by glyceraldehyde-3-phosphate dehydrogenase (NAD(P)+) (phosphorylating): gap (Mtc_0299).
D-Glyceraldehyde 3-phosphate <=> 3-Phospho-D-glyceroyl phosphate. D-Glyceraldehyde 3-phosphate + Orthophosphate + NADP+ <=> 3-Phospho-D-glyceroyl phosphate + NADPH + H+ (R01063, EC 1.2.1.59). Catalysed by glyceraldehyde-3-phosphate dehydrogenase (NAD(P)+) (phosphorylating): gap.
D-Ribose 5-phosphate <=> 5-Phospho-alpha-D-ribose 1-diphosphate. ATP + D-Ribose 5-phosphate <=> AMP + 5-Phospho-alpha-D-ribose 1-diphosphate (R01049, EC 2.7.6.1). Catalysed by ribose-phosphate pyrophosphokinase: prsA-1 (Mtc_0056), prsA-2 (Mtc_1250).
D-Ribose 5-phosphate <=> D-Ribulose 5-phosphate (R01056, EC 5.3.1.6). Catalysed by ribose 5-phosphate isomerase A: rpi (Mtc_0815).
L-Aspartate 4-semialdehyde + 6-Deoxy-5-ketofructose 1-phosphate <=> 2-Amino-3,7-dideoxy-D-threo-hept-6-ulosonic acid. L-Aspartate 4-semialdehyde + 6-Deoxy-5-ketofructose 1-phosphate <=> 2-Amino-3,7-dideoxy-D-threo-hept-6-ulosonic acid + Hydroxypyruvaldehyde phosphate (R08568, EC 2.2.1.10). Catalysed by fructose-bisphosphate aldolase / 2-amino-3,7-dideoxy-D-threo-hept-6-ulosonate synthase: aroF, Mtc_1667.
2-Amino-3,7-dideoxy-D-threo-hept-6-ulosonic acid <=> 3-Dehydroquinate. 2-Amino-3,7-dideoxy-D-threo-hept-6-ulosonic acid + H2O + NAD+ <=> 3-Dehydroquinate + Ammonia + NADH + H+ (R08569, EC 1.4.1.24). Catalysed by 3-dehydroquinate synthase II: aroB (Mtc_1382).
D-Fructose 6-phosphate <=> D-Fructose 1,6-bisphosphate. Diphosphate + D-Fructose 6-phosphate <=> Orthophosphate + D-Fructose 1,6-bisphosphate (R00764, EC 2.7.1.90). Catalysed by ATP-dependent phosphofructokinase / diphosphate-dependent phosphofructokinase: pfp.
L-2-Aminoadipate <=> 2-Oxoadipate. L-2-Aminoadipate + 2-Oxoglutarate <=> 2-Oxoadipate + L-Glutamate (R01939, EC 2.6.1.39). Catalysed by 2-aminoadipate transaminase: Mtc_2158.
2-Oxoadipate <=> Glutaryl-CoA. 2-Oxoadipate + CoA + NAD+ <=> Glutaryl-CoA + CO2 + NADH + H+ (R01933, EC 1.2.1.-). Catalysed by dihydrolipoyl dehydrogenase: pdhD.
Sirohydrochlorin <=> Nickel-sirohydrochlorin. Sirohydrochlorin + Nickel(2+) <=> Nickel-sirohydrochlorin + 2 H+ (R11626, EC 4.99.1.11). Catalysed by sirohydrochlorin cobalto/nickelchelatase: cbiX (Mtc_0061).
Nickel-sirohydrochlorin <=> Nickel-sirohydrochlorin a,c-diamide. Nickel-sirohydrochlorin + 2 ATP + 2 L-Glutamine + 2 H2O <=> Nickel-sirohydrochlorin a,c-diamide + 2 ADP + 2 L-Glutamate + 2 Orthophosphate (R11627, EC 6.3.5.12). Catalysed by Ni-sirohydrochlorin a,c-diamide synthase: cbiA-1 (Mtc_0065).
Nickel-sirohydrochlorin a,c-diamide <=> 15,17(3)-Seco-F430-17(3)-acid. ATP + Nickel-sirohydrochlorin a,c-diamide + 3 Reduced acceptor + H2O <=> ADP + Orthophosphate + 15,17(3)-Seco-F430-17(3)-acid + 3 Acceptor (R11628, EC 6.3.3.7). Catalysed by Ni-sirohydrochlorin a,c-diamide reductive cyclase subunit CfbC: nifH-1 (Mtc_0064); Ni-sirohydrochlorin a,c-diamide reductive cyclase subunit CfbD: Mtc_0063.
15,17(3)-Seco-F430-17(3)-acid <=> Coenzyme F430. 15,17(3)-Seco-F430-17(3)-acid + ATP <=> Coenzyme F430 + ADP + Orthophosphate (R11629, EC 6.4.1.9). Catalysed by coenzyme F430 synthetase: murD (Mtc_0062).
Indole <=> L-Tryptophan. L-Serine + Indole <=> L-Tryptophan + H2O (R00674, EC 4.2.1.20). Catalysed by tryptophan synthase alpha chain: trpA; tryptophan synthase beta chain: trpB; tryptophan synthase beta chain: Mtc_1520.
L-Arginine <=> Agmatine. L-Arginine <=> Agmatine + CO2 (R00566, EC 4.1.1.19). Catalysed by arginine decarboxylase: speA (Mtc_1051).
Agmatine <=> Putrescine. Agmatine + H2O <=> Putrescine + Urea (R01157, EC 3.5.3.11). Catalysed by agmatinase: speB (Mtc_1947).
Prephenate <=> 3-(4-Hydroxyphenyl)pyruvate. Prephenate + NAD+ <=> 3-(4-Hydroxyphenyl)pyruvate + CO2 + NADH + H+ (R01728, EC 1.3.1.12). Catalysed by prephenate dehydrogenase: tyrA (Mtc_0332).
Isocitrate <=> 2-Oxoglutarate. Isocitrate + NAD+ <=> 2-Oxoglutarate + CO2 + NADH + H+ (R00709, EC 1.1.1.41). Catalysed by isocitrate dehydrogenase (NAD+): icd (Mtc_1353).
(S)-Malate <=> Fumarate. (S)-Malate <=> Fumarate + H2O (R01082, EC 4.2.1.2). Catalysed by fumarate hydratase subunit alpha: fumA (Mtc_0900); fumarate hydratase subunit beta: fumB (Mtc_0899).
D-Glucose 1-phosphate <=> alpha-D-Glucose 6-phosphate (R00959, EC 5.4.2.2). Catalysed by phosphomannomutase / phosphoglucomutase: pgm-1.
alpha-D-Glucose 6-phosphate <=> beta-D-Glucose 6-phosphate (R02739, EC 5.3.1.9). Catalysed by glucose-6-phosphate isomerase, archaeal: gpi (Mtc_0169).
alpha-D-Glucose 6-phosphate <=> beta-D-Fructose 6-phosphate (R02740, EC 5.3.1.9). Catalysed by glucose-6-phosphate isomerase, archaeal: gpi.
alpha-D-Glucose 6-phosphate <=> D-Fructose 6-phosphate (R13199, EC 5.3.1.9). Catalysed by glucose-6-phosphate isomerase, archaeal: gpi.
D-Glucose 1-phosphate <=> D-Glucose 6-phosphate (R08639, EC 5.4.2.2). Catalysed by phosphomannomutase / phosphoglucomutase: pgm-1.
D-Glucose 6-phosphate <=> D-Fructose 6-phosphate (R00771, EC 5.3.1.9). Catalysed by glucose-6-phosphate isomerase, archaeal: gpi.
1D-myo-Inositol 3-phosphate <=> myo-Inositol. 1D-myo-Inositol 3-phosphate + H2O <=> myo-Inositol + Orthophosphate (R01187, EC 3.1.3.25). Catalysed by myo-inositol-1(or 4)-monophosphatase: fbp (Mtc_1047).
Starch <=> Maltose + Dextrin. Starch <=> Dextrin + Maltose (R02112, EC 3.2.1.1). Catalysed by alpha-amylase: Mtc_2113.
Maltodextrin <=> Maltose. Maltodextrin + H2O <=> Maltose (R11262, EC 3.2.1.1). Catalysed by alpha-amylase: Mtc_2113.
alpha,alpha-Trehalose <=> D-Glucose. alpha,alpha-Trehalose + H2O <=> 2 D-Glucose (R00010, EC 3.2.1.28). Catalysed by alpha,alpha-trehalase: Mtc_0808.
L-Homoserine <=> O-Succinyl-L-homoserine. Succinyl-CoA + L-Homoserine <=> CoA + O-Succinyl-L-homoserine (R01777, EC 2.3.1.46). Catalysed by homoserine O-acetyltransferase/O-succinyltransferase: metX (Mtc_1597).
Succinate <=> Fumarate. Fumarate + Coenzyme M + Coenzyme B <=> Succinate + Coenzyme M 7-mercaptoheptanoylthreonine-phosphate heterodisulfide (R10660, EC 1.3.4.1). Catalysed by fumarate reductase (CoM/CoB) subunit B: Mtc_0078, Mtc_1543, Mtc_2258.
AMP <=> ADP. ATP + AMP <=> 2 ADP (R00127, EC 2.7.4.3). Catalysed by adenylate kinase: adk (Mtc_1347); adenylate kinase: Mtc_1871.
IMP <=> 1-(5'-Phosphoribosyl)-5-formamido-4-imidazolecarboxamide. IMP + H2O <=> 1-(5'-Phosphoribosyl)-5-formamido-4-imidazolecarboxamide (R01127, EC 3.5.4.10). Catalysed by IMP cyclohydrolase: purO (Mtc_0844).
IMP <=> Xanthosine 5'-phosphate. IMP + NAD+ + H2O <=> Xanthosine 5'-phosphate + NADH + H+ (R01130, EC 1.1.1.205). Catalysed by IMP dehydrogenase: guaB (Mtc_0568).
Xanthosine 5'-phosphate <=> Xanthosine. Xanthosine 5'-phosphate + H2O <=> Xanthosine + Orthophosphate (R02719, EC 3.1.3.5). Catalysed by 5'/3'-nucleotidase: surE (Mtc_1027).
Sulfate <=> Adenylyl sulfate. ATP + Sulfate <=> Diphosphate + Adenylyl sulfate (R00529, EC 2.7.7.4). Catalysed by sulfate adenylyltransferase: Mtc_1661.
L-Asparagine <=> L-Aspartate. ATP + L-Aspartate + L-Glutamine + H2O <=> AMP + Diphosphate + L-Asparagine + L-Glutamate (R00578, EC 6.3.5.4). Catalysed by asparagine synthase (glutamine-hydrolysing): asnB-1 (Mtc_0200), asnB-2 (Mtc_2205).
N-Acetylornithine <=> L-Ornithine. N-Acetylornithine + H2O <=> Acetate + L-Ornithine (R00669, EC 3.5.1.16). Catalysed by acetylornithine deacetylase: argE (Mtc_0327).
5-Phosphoribosylamine <=> 5-Phospho-alpha-D-ribose 1-diphosphate. 5-Phosphoribosylamine + Diphosphate + L-Glutamate <=> L-Glutamine + 5-Phospho-alpha-D-ribose 1-diphosphate + H2O (R01072, EC 2.4.2.14). Catalysed by amidophosphoribosyltransferase: purF (Mtc_2342).
L-Leucine <=> 4-Methyl-2-oxopentanoate. L-Leucine + 2-Oxoglutarate <=> 4-Methyl-2-oxopentanoate + L-Glutamate (R01090, EC 2.6.1.42). Catalysed by branched-chain amino acid aminotransferase: ilvE.
Homoisocitrate <=> 2-Oxoadipate. Homoisocitrate + NAD+ <=> 2-Oxoadipate + CO2 + NADH + H+ (R01934, EC 1.1.1.87). Catalysed by methanogen homoisocitrate dehydrogenase: aksF (Mtc_1557).
N-Acetylornithine <=> N-Acetyl-L-glutamate 5-semialdehyde. N-Acetylornithine + 2-Oxoglutarate <=> N-Acetyl-L-glutamate 5-semialdehyde + L-Glutamate (R02283, EC 2.6.1.11). Catalysed by acetylornithine/N-succinyldiaminopimelate aminotransferase: argD (Mtc_0688).
5-Phosphoribosylamine <=> 5'-Phosphoribosylglycinamide. ATP + 5-Phosphoribosylamine + Glycine <=> ADP + Orthophosphate + 5'-Phosphoribosylglycinamide (R04144, EC 6.3.4.13). Catalysed by phosphoribosylamine---glycine ligase: purD (Mtc_0824).
5'-Phosphoribosyl-N-formylglycinamide <=> 2-(Formamido)-N1-(5'-phosphoribosyl)acetamidine. ATP + 5'-Phosphoribosyl-N-formylglycinamide + L-Glutamine + H2O <=> ADP + Orthophosphate + 2-(Formamido)-N1-(5'-phosphoribosyl)acetamidine + L-Glutamate (R04463, EC 6.3.5.3). Catalysed by phosphoribosylformylglycinamidine synthase subunit PurQ / glutaminase: purQ; phosphoribosylformylglycinamidine synthase subunit PurSL: purL (Mtc_1212).
2-(Formamido)-N1-(5'-phosphoribosyl)acetamidine <=> Aminoimidazole ribotide. ATP + 2-(Formamido)-N1-(5'-phosphoribosyl)acetamidine <=> ADP + Orthophosphate + Aminoimidazole ribotide (R04208, EC 6.3.3.1). Catalysed by phosphoribosylformylglycinamidine cyclo-ligase: purM (Mtc_0047).
5-Carboxyamino-1-(5-phospho-D-ribosyl)imidazole <=> 1-(5-Phospho-D-ribosyl)-5-amino-4-imidazolecarboxylate (R07405, EC 5.4.99.18). Catalysed by 5-(carboxyamino)imidazole ribonucleotide mutase: purE (Mtc_0528).
1-(5-Phospho-D-ribosyl)-5-amino-4-imidazolecarboxylate <=> 1-(5'-Phosphoribosyl)-5-amino-4-(N-succinocarboxamide)-imidazole. ATP + 1-(5-Phospho-D-ribosyl)-5-amino-4-imidazolecarboxylate + L-Aspartate <=> ADP + Orthophosphate + 1-(5'-Phosphoribosyl)-5-amino-4-(N-succinocarboxamide)-imidazole (R04591, EC 6.3.2.6). Catalysed by phosphoribosylaminoimidazole-succinocarboxamide synthase: purC (Mtc_0577).
1-(5'-Phosphoribosyl)-5-amino-4-(N-succinocarboxamide)-imidazole <=> 1-(5'-Phosphoribosyl)-5-amino-4-imidazolecarboxamide. 1-(5'-Phosphoribosyl)-5-amino-4-(N-succinocarboxamide)-imidazole <=> Fumarate + 1-(5'-Phosphoribosyl)-5-amino-4-imidazolecarboxamide (R04559, EC 4.3.2.2). Catalysed by adenylosuccinate lyase: purB (Mtc_1258).
1-(5'-Phosphoribosyl)-5-amino-4-imidazolecarboxamide <=> 1-(5'-Phosphoribosyl)-5-formamido-4-imidazolecarboxamide. Formate + ATP + 1-(5'-Phosphoribosyl)-5-amino-4-imidazolecarboxamide <=> ADP + Orthophosphate + 1-(5'-Phosphoribosyl)-5-formamido-4-imidazolecarboxamide (R06975, EC 6.3.4.23). Catalysed by 5-formaminoimidazole-4-carboxamide-1-(beta)-D-ribofuranosyl 5'-monophosphate synthetase: purP (Mtc_2399).
5'-Phosphoribosylglycinamide <=> 5'-Phosphoribosyl-N-formylglycinamide. Formate + ATP + 5'-Phosphoribosylglycinamide <=> ADP + Orthophosphate + 5'-Phosphoribosyl-N-formylglycinamide (R06974, EC 6.3.1.21). Catalysed by phosphoribosylglycinamide formyltransferase 2: purT (Mtc_0388).
Homoisocitrate <=> (Z)-But-1-ene-1,2,4-tricarboxylate. Homoisocitrate <=> (Z)-But-1-ene-1,2,4-tricarboxylate + H2O (R04371, EC 4.2.1.114). Catalysed by methanogen homoaconitase large subunit: leuC-2; methanogen homoaconitase small subunit: leuD-2.
UDP-glucose <=> Amylose. UDP-glucose + Amylose <=> UDP + Amylose (R00292, EC 2.4.1.11). Catalysed by glycogen synthase: Mtc_0555, Mtc_2115.
Enzyme N6-(dihydrolipoyl)lysine + NAD+ <=> Enzyme N6-(lipoyl)lysine + NADH + H+ (R07618, EC 1.8.1.4). Catalysed by dihydrolipoyl dehydrogenase: pdhD.

## Other genes on the map
Mtc_2380: ornithine cyclodeaminase [K28013; EC 4.3.1.12]

## Modules complete in this genome
Lysine biosynthesis, DAP aminotransferase pathway, aspartate => lysine (M00527)
Valine/isoleucine biosynthesis, pyruvate => valine / 2-oxobutanoate => isoleucine (M00019)
Tryptophan biosynthesis, chorismate => tryptophan (M00023)
C10-C20 isoprenoid biosynthesis, bacteria (M00364)
C10-C20 isoprenoid biosynthesis, archaea (M00365)
Threonine biosynthesis, aspartate => homoserine => threonine (M00018)
Leucine biosynthesis, 2-oxoisovalerate => 2-oxoisocaproate (M00432)
C5 isoprenoid biosynthesis, mevalonate pathway, archaea (M00849)
dTDP-L-Rha biosynthesis, Glc-1P => dTDP-L-Rha (M00793)

## Related pathways
Glycolysis / Gluconeogenesis; Citrate cycle (TCA cycle); Pentose phosphate pathway; Ascorbate and aldarate metabolism; Ubiquinone and other terpenoid-quinone biosynthesis; Arginine biosynthesis; Purine metabolism; Alanine, aspartate and glutamate metabolism; Glycine, serine and threonine metabolism; Monobactam biosynthesis; Cysteine and methionine metabolism; Valine, leucine and isoleucine degradation; Valine, leucine and isoleucine biosynthesis; Lysine biosynthesis; Histidine metabolism; Tryptophan metabolism; Phenylalanine, tyrosine and tryptophan biosynthesis; Novobiocin biosynthesis; Starch and sucrose metabolism; Streptomycin biosynthesis; Polyketide sugar unit biosynthesis; Acarbose and validamycin biosynthesis; Glycerophospholipid metabolism; Glyoxylate and dicarboxylate metabolism; Butanoate metabolism; Riboflavin metabolism; Pantothenate and CoA biosynthesis; Porphyrin metabolism; Terpenoid backbone biosynthesis; Biosynthesis of various plant secondary metabolites
